Organism: Saccharomyces cerevisiae S288C
Source: YMDB

Reactions of these enzymes among the pathway's metabolites:
1. PA(12:0/12:0) + Hydrogen Ion + Cytidine triphosphate => Pyrophosphate + CDP-DG(12:0/12:0); enzyme: Phosphatidate cytidylyltransferase (CDS1), Phosphatidate cytidylyltransferase, mitochondrial (TAM41)
2. CDP-DG(12:0/12:0) + Glycerol 3-phosphate => PGP(12:0/12:0) + Hydrogen Ion + Cytidine monophosphate; enzyme: CDP-diacylglycerol--glycerol-3-phosphate 3-phosphatidyltransferase (PGS1)
3. PGP(12:0/12:0) + Water => Phosphate + PG(12:0/12:0); enzyme: Phosphatidylglycerophosphatase GEP4, mitochondrial (GEP4)
4. PG(12:0/12:0) + CDP-DG(24:1(9Z)/24:0) => Cytidine monophosphate + Hydrogen Ion + CL(12:0/12:0/24:1(9Z)/24:0); enzyme: Cardiolipin synthase (CRD1)
5. CL(12:0/12:0/24:1(9Z)/24:0) => 1-MLCL(0:0/16:0/16:0/16:0); enzyme: Cld1p (N1P9W4)
6. 2-MLCL(16:0/16:0/16:0/0:0) => CL(12:0/12:0/24:1(9Z)/24:0); enzyme: Taz1p (N1NWI7)

Proteins:
Probable 1-acyl-sn-glycerol-3-phosphate acyltransferase (SLC1, YDL052C, P33333); Glycerol-3-phosphate O-acyltransferase 1 (GPT1, YBL011W, P32784); Glycerol-3-phosphate O-acyltransferase 2 (GPT2, YKR067W, P36148); Lysophospholipid acyltransferase (ALE1, YOR175C, Q08548); CDP-diacylglycerol--glycerol-3-phosphate 3-phosphatidyltransferase (PGS1, YCL004W, P25578); Phosphatidate cytidylyltransferase (CDS1, YBR029C, P38221); Cardiolipin synthase (CRD1, YDL142C, Q07560); Lipase 5 (TGL5, YOR081C, Q12043); Lipase 4 (TGL4, YKR089C, P36165); Phosphatidylglycerophosphatase GEP4, mitochondrial (GEP4, YHR100C, P38812); Taz1p (N1NWI7); Cld1p (N1P9W4); Mitochondrial distribution and morphology protein 35 (MDM35, YKL053C-A, O60200); Mitochondrial distribution and morphology protein 10 (MDM10, YAL010C, P18409); Maintenance of mitochondrial morphology protein 1 (MMM1, YLL006W, P41800); Mitochondrial distribution and morphology protein 34 (MDM34, YGL219C, P53083); Phosphatidate cytidylyltransferase, mitochondrial (TAM41, YGR046W, P53230); Protein UPS1, mitochondrial (UPS1, YLR193C, Q05776); Lysophosphatidic acid:oleoyl-CoA acyltransferase 1 (LOA1, YPR139C, Q06508); Mitochondrial distribution and morphology protein 12 (MDM12, YOL009C, Q92328)

Metabolites:
Coenzyme A; Glycerol 3-phosphate; Pyrophosphate; LPA(16:0/0:0); Cytidine triphosphate; Palmityl-CoA; Dihydroxyacetone phosphate; Cytidine monophosphate; NADPH; NADP; hexadec-2-enoyl-CoA; palmitoyl-CoA; hydron; water; phosphate; PA(16:0/16:1(9Z)); CL(12:0/12:0/24:1(9Z)/24:0); 1-MLCL(0:0/16:0/16:0/16:0); 2-MLCL(16:0/16:0/16:0/0:0); CDP-DG(12:0/12:0); CDP-DG(24:1(9Z)/24:0); PA(12:0/12:0); PG(12:0/12:0); Glycerone phosphate; PGP(12:0/12:0)

Pathway: Cardiolipin Biosynthesis CL(12:0/12:0/24:1(9Z)/24:0) (PW006117)